AGORA2 Streptococcus pneumoniae GA14688: Terpenoid backbone biosynthesis
Organism: Streptococcus pneumoniae GA14688
9 reactions and 1 gene.

reaction | equation | compartment | EC | gene rule | PMID
DXPS: 1-deoxy-D-xylulose 5-phosphate synthase | Glyceraldehyde 3-phosphate + H+ + Pyruvate => CO2 + 1-deoxy-D-xylulose 5-phosphate | cytosol | 4.1.3.37 | - | -
DXPRIi: 1-deoxy-D-xylulose reductoisomerase | 1-deoxy-D-xylulose 5-phosphate + H+ + NADPH => 2-C-methyl-D-erythritol 4-phosphate + NADP+ | cytosol | 1.1.1.267 | - | -
MEPCT: 2-C-methyl-D-erythritol 4-phosphate cytidylyltransferase | 2-C-methyl-D-erythritol 4-phosphate + CTP + H+ => 4-(cytidine 5-diphospho)-2-C-methyl-D-erythritol + Diphosphate | cytosol | 2.7.7.60 | CN70_RS09230 | -
CDPMEK: 4-(cytidine 5-diphospho)-2-C-methyl-D-erythritol kinase | 4-(cytidine 5-diphospho)-2-C-methyl-D-erythritol + ATP => 2-phospho-4-(cytidine 5-diphospho)-2-C-methyl-D-erythritol + ADP + H+ | cytosol | 2.7.1.148 | - | -
MECDPS: 2-C-methyl-D-erythritol 2,4-cyclodiphosphate synthase | 2-phospho-4-(cytidine 5-diphospho)-2-C-methyl-D-erythritol => 2-C-methyl-D-erythritol 2,4-cyclodiphosphate + CMP | cytosol | 4.6.1.12 | - | -
MECDPDH2: 2C-methyl-D-erythritol 2,4 cyclodiphosphate dehydratase | 2-C-methyl-D-erythritol 2,4-cyclodiphosphate + NADH => 1-hydroxy-2-methyl-2-(E)-butenyl 4-diphosphate + H2O + NAD+ | cytosol | 1.17.7.1 | - | -
DMPPS: 1-hydroxy-2-methyl-2-(E)-butenyl 4-diphosphate reductase (dmpp) | 1-hydroxy-2-methyl-2-(E)-butenyl 4-diphosphate + H+ + NADH => Dimethylallyl diphosphate + H2O + NAD+ | cytosol | 1.17.1.2 | - | -
PREN: prenyl transferase | Farnesyl diphosphate + 4 Isopentenyl diphosphate => all-trans-Heptaprenyl diphosphate + 4 Diphosphate | cytosol | 2.5.1.30 | - | -
HETT: all-trans-Heptaprenyltransferase | all-trans-Heptaprenyl diphosphate + Isopentenyl diphosphate => all-trans-Octaprenyl diphosphate + Diphosphate | cytosol | 2.5.1.90 | - | -